ecModel (Yeast-Species-GEMs, ec_yHMPu5000034710_Kluyveromyces_dobzhanskii_GEM): Fatty acid elongation
Organism: an organism that the file does not name
45 reactions and 6 genes.

1. peroxisomal acyl-CoA thioesterase (r_0844), EC 3.1.2.2
   decanoyl-CoA + H2O => CoA + decanoate + H+  (peroxisome)
   Genes: A0A0A8L9G9_9SACH

2. peroxisomal acyl-CoA thioesterase (r_0845), EC 3.1.2.2
   H2O + lauroyl-CoA => CoA + H+ + laurate  (peroxisome)
   Genes: A0A0A8L9G9_9SACH

3. peroxisomal acyl-CoA thioesterase (r_0847), EC 3.1.2.2
   H2O + palmitoyl-CoA => CoA + H+ + palmitate  (peroxisome)
   Genes: A0A0A8L9G9_9SACH

4. peroxisomal acyl-CoA thioesterase (r_0848), EC 3.1.2.2
   H2O + myristoyl-CoA => CoA + H+ + myristate  (peroxisome)
   Genes: A0A0A8L9G9_9SACH

5. peroxisomal acyl-CoA thioesterase (r_0849), EC 3.1.2.2
   H2O + stearoyl-CoA => CoA + H+ + stearate  (peroxisome)
   Genes: A0A0A8L9G9_9SACH

6. peroxisomal acyl-CoA thioesterase (r_0850), EC 3.1.2.2
   H2O + octanoyl-CoA => CoA + H+ + octanoate  (peroxisome)
   Genes: A0A0A8L9G9_9SACH

7. enoyl-ACP reductase (butanoyl-ACP) (r_2151), EC 1.3.1.104
   H+ + NADPH + trans-but-2-enoyl-ACP => NADP(+) + butanoyl-ACP  (mitochondrion)
   Genes: A0A0A8LDN4_9SACH

8. enoyl-ACP reductase (hexanoyl-ACP) (r_2152), EC 1.3.1.104
   H+ + NADPH + trans-hex-2-enoyl-ACP => NADP(+) + hexanoyl-ACP  (mitochondrion)
   Genes: A0A0A8LDN4_9SACH

9. enoyl-ACP reductase (octanoyl-ACP) (r_2153), EC 1.3.1.104
   H+ + NADPH + trans-oct-2-enoyl-ACP => NADP(+) + octanoyl-ACP  (mitochondrion)
   Genes: A0A0A8LDN4_9SACH

10. peroxisomal acyl-CoA thioesterase (4:0) (r_2232), EC 3.1.2.2
   H2O + butanoyl-CoA => CoA + H+ + butyrate  (peroxisome)
   Genes: A0A0A8L9G9_9SACH

11. peroxisomal acyl-CoA thioesterase (6:0) (r_2233), EC 3.1.2.2
   H2O + hexanoyl-CoA => CoA + H+ + hexanoate  (peroxisome)
   Genes: A0A0A8L9G9_9SACH

12. peroxisomal acyl-CoA thioesterase (16:1) (r_2234), EC 3.1.2.2
   H2O + palmitoleoyl-CoA(4-) => CoA + H+ + palmitoleate  (peroxisome)
   Genes: A0A0A8L9G9_9SACH

13. peroxisomal acyl-CoA thioesterase (18:1) (r_2235), EC 3.1.2.2
   H2O + oleoyl-CoA => CoA + H+ + oleate  (peroxisome)
   Genes: A0A0A8L9G9_9SACH

14. trans-2-enoyl-CoA reductase (n-C14:0CoA) (r_2175), EC 1.3.1.93
   H+ + NADPH + trans-tetradec-2-enoyl-CoA => myristoyl-CoA + NADP(+)  (endoplasmic reticulum membrane)
   Genes: A0A0A8L1V5_9SACH

15. trans-2-enoyl-CoA reductase (n-C16:0CoA) (r_2176), EC 1.3.1.93
   H+ + NADPH + trans-hexadec-2-enoyl-CoA => palmitoyl-CoA + NADP(+)  (endoplasmic reticulum membrane)
   Genes: A0A0A8L1V5_9SACH

16. elongase II (3-oxooctadecanoyl-CoA) (No1) (r_2156No1)
   malonyl-CoA [endoplasmic reticulum membrane] + H+ [endoplasmic reticulum membrane] + palmitoyl-CoA [endoplasmic reticulum membrane] + 3.8052e-05 prot_A0A0A8L3X9 [cytoplasm] => CO2 [endoplasmic reticulum membrane] + CoA [endoplasmic reticulum membrane] + 3-oxooctadecanoyl-CoA [endoplasmic reticulum membrane]
   Genes: A0A0A8L3X9_9SACH

17. trans-2-enoyl-CoA reductase (n-C18:0CoA) (r_2177), EC 1.3.1.93
   H+ + NADPH + trans-octadec-2-enoyl-CoA => stearoyl-CoA + NADP(+)  (endoplasmic reticulum membrane)
   Genes: A0A0A8L1V5_9SACH

18. elongase II or III (3-oxoicosanoyl-CoA) (arm) (arm_r_2157)
   malonyl-CoA + H+ + stearoyl-CoA => pmet_r_2157  (endoplasmic reticulum membrane)
   Genes: A0A0A8L3X9_9SACH or A0A0A8L2H0_9SACH

19. elongase II or III (3-oxoicosanoyl-CoA) (No1) (r_2157No1)
   3.8052e-05 prot_A0A0A8L3X9 [cytoplasm] + pmet_r_2157 [endoplasmic reticulum membrane] => CO2 [endoplasmic reticulum membrane] + CoA [endoplasmic reticulum membrane] + 3-oxoicosanoyl-CoA [endoplasmic reticulum membrane]
   Genes: A0A0A8L3X9_9SACH

20. elongase II or III (3-oxoicosanoyl-CoA) (No2) (r_2157No2)
   pmet_r_2157 [endoplasmic reticulum membrane] + 3.8052e-05 prot_A0A0A8L2H0 [cytoplasm] => CO2 [endoplasmic reticulum membrane] + CoA [endoplasmic reticulum membrane] + 3-oxoicosanoyl-CoA [endoplasmic reticulum membrane]
   Genes: A0A0A8L2H0_9SACH

21. trans-2-enoyl-CoA reductase (n-C20:0CoA) (r_2178), EC 1.3.1.93
   H+ + NADPH + trans-icos-2-enoyl-CoA => icosanoyl-CoA + NADP(+)  (endoplasmic reticulum membrane)
   Genes: A0A0A8L1V5_9SACH

22. elongase II or III (3-oxodocosanoyl-CoA) (arm) (arm_r_2158)
   malonyl-CoA + H+ + icosanoyl-CoA => pmet_r_2158  (endoplasmic reticulum membrane)
   Genes: A0A0A8L3X9_9SACH or A0A0A8L2H0_9SACH

23. elongase II or III (3-oxodocosanoyl-CoA) (No1) (r_2158No1)
   3.8052e-05 prot_A0A0A8L3X9 [cytoplasm] + pmet_r_2158 [endoplasmic reticulum membrane] => CO2 [endoplasmic reticulum membrane] + CoA [endoplasmic reticulum membrane] + 3-oxodocosanoyl-CoA [endoplasmic reticulum membrane]
   Genes: A0A0A8L3X9_9SACH

24. elongase II or III (3-oxodocosanoyl-CoA) (No2) (r_2158No2)
   3.8052e-05 prot_A0A0A8L2H0 [cytoplasm] + pmet_r_2158 [endoplasmic reticulum membrane] => CO2 [endoplasmic reticulum membrane] + CoA [endoplasmic reticulum membrane] + 3-oxodocosanoyl-CoA [endoplasmic reticulum membrane]
   Genes: A0A0A8L2H0_9SACH

25. trans-2-enoyl-CoA reductase (n-C22:0CoA) (r_2179), EC 1.3.1.93
   H+ + NADPH + trans-docos-2-enoyl-CoA => docosanoyl-CoA + NADP(+)  (endoplasmic reticulum membrane)
   Genes: A0A0A8L1V5_9SACH

26. elongase II or III (3-oxotetracosanoyl-CoA) (arm) (arm_r_2159)
   malonyl-CoA + H+ + docosanoyl-CoA => pmet_r_2159  (endoplasmic reticulum membrane)
   Genes: A0A0A8L3X9_9SACH or A0A0A8L2H0_9SACH

27. elongase II or III (3-oxotetracosanoyl-CoA) (No1) (r_2159No1)
   3.8052e-05 prot_A0A0A8L3X9 [cytoplasm] + pmet_r_2159 [endoplasmic reticulum membrane] => CO2 [endoplasmic reticulum membrane] + CoA [endoplasmic reticulum membrane] + 3-oxotetracosanoyl-CoA [endoplasmic reticulum membrane]
   Genes: A0A0A8L3X9_9SACH

28. elongase II or III (3-oxotetracosanoyl-CoA) (No2) (r_2159No2)
   3.8052e-05 prot_A0A0A8L2H0 [cytoplasm] + pmet_r_2159 [endoplasmic reticulum membrane] => CO2 [endoplasmic reticulum membrane] + CoA [endoplasmic reticulum membrane] + 3-oxotetracosanoyl-CoA [endoplasmic reticulum membrane]
   Genes: A0A0A8L2H0_9SACH

29. trans-2-enoyl-CoA reductase (n-C24:0CoA) (r_2180), EC 1.3.1.93
   H+ + NADPH + trans-tetracos-2-enoyl-CoA => tetracosanoyl-CoA + NADP(+)  (endoplasmic reticulum membrane)
   Genes: A0A0A8L1V5_9SACH

30. elongase III (3-oxohexacosanoyl-CoA) (No1) (r_2160No1)
   malonyl-CoA [endoplasmic reticulum membrane] + H+ [endoplasmic reticulum membrane] + tetracosanoyl-CoA [endoplasmic reticulum membrane] + 3.8052e-05 prot_A0A0A8L2H0 [cytoplasm] => CO2 [endoplasmic reticulum membrane] + CoA [endoplasmic reticulum membrane] + 3-oxohexacosanoyl-CoA [endoplasmic reticulum membrane]
   Genes: A0A0A8L2H0_9SACH

31. trans-2-enoyl-CoA reductase (n-C26:0CoA) (r_2181), EC 1.3.1.93
   H+ + NADPH + trans-hexacos-2-enoyl-CoA => NADP(+) + hexacosanoyl-CoA  (endoplasmic reticulum membrane)
   Genes: A0A0A8L1V5_9SACH

32. B-hydroxyacyl-CoA dehydratase (trans-tetradec-2-enoyl-CoA) (No1) (r_2168No1)
   (S)-3-hydroxytetradecanoyl-CoA [endoplasmic reticulum membrane] + 1.382e-10 prot_A0A0A8LD24 [cytoplasm] => H2O [endoplasmic reticulum membrane] + trans-tetradec-2-enoyl-CoA [endoplasmic reticulum membrane]
   Genes: A0A0A8LD24_9SACH

33. B-hydroxyacyl-CoA dehydratase (trans-tetradec-2-enoyl-CoA) (reversible) (No1) (r_2168_REVNo1)
   H2O [endoplasmic reticulum membrane] + trans-tetradec-2-enoyl-CoA [endoplasmic reticulum membrane] + 1.382e-10 prot_A0A0A8LD24 [cytoplasm] => (S)-3-hydroxytetradecanoyl-CoA [endoplasmic reticulum membrane]
   Genes: A0A0A8LD24_9SACH

34. B-hydroxyacyl-CoA dehydratase (trans-hexadec-2-enoyl-CoA) (No1) (r_2169No1)
   (S)-3-hydroxypalmitoyl-CoA [endoplasmic reticulum membrane] + 1.382e-10 prot_A0A0A8LD24 [cytoplasm] => H2O [endoplasmic reticulum membrane] + trans-hexadec-2-enoyl-CoA [endoplasmic reticulum membrane]
   Genes: A0A0A8LD24_9SACH

35. B-hydroxyacyl-CoA dehydratase (trans-hexadec-2-enoyl-CoA) (reversible) (No1) (r_2169_REVNo1)
   H2O [endoplasmic reticulum membrane] + trans-hexadec-2-enoyl-CoA [endoplasmic reticulum membrane] + 1.382e-10 prot_A0A0A8LD24 [cytoplasm] => (S)-3-hydroxypalmitoyl-CoA [endoplasmic reticulum membrane]
   Genes: A0A0A8LD24_9SACH

36. B-hydroxyacyl-CoA dehydratase (trans-octadec-2-enoyl-CoA) (No1) (r_2170No1)
   3-hydroxyoctadecanoyl-CoA [endoplasmic reticulum membrane] + 1.382e-10 prot_A0A0A8LD24 [cytoplasm] => H2O [endoplasmic reticulum membrane] + trans-octadec-2-enoyl-CoA [endoplasmic reticulum membrane]
   Genes: A0A0A8LD24_9SACH

37. B-hydroxyacyl-CoA dehydratase (trans-octadec-2-enoyl-CoA) (reversible) (No1) (r_2170_REVNo1)
   H2O [endoplasmic reticulum membrane] + trans-octadec-2-enoyl-CoA [endoplasmic reticulum membrane] + 1.382e-10 prot_A0A0A8LD24 [cytoplasm] => 3-hydroxyoctadecanoyl-CoA [endoplasmic reticulum membrane]
   Genes: A0A0A8LD24_9SACH

38. B-hydroxyacyl-CoA dehydratase (trans-icos-2-enoyl-CoA) (No1) (r_2171No1)
   3-hydroxyicosanoyl-CoA [endoplasmic reticulum membrane] + 1.382e-10 prot_A0A0A8LD24 [cytoplasm] => H2O [endoplasmic reticulum membrane] + trans-icos-2-enoyl-CoA [endoplasmic reticulum membrane]
   Genes: A0A0A8LD24_9SACH

39. B-hydroxyacyl-CoA dehydratase (trans-icos-2-enoyl-CoA) (reversible) (No1) (r_2171_REVNo1)
   H2O [endoplasmic reticulum membrane] + trans-icos-2-enoyl-CoA [endoplasmic reticulum membrane] + 1.382e-10 prot_A0A0A8LD24 [cytoplasm] => 3-hydroxyicosanoyl-CoA [endoplasmic reticulum membrane]
   Genes: A0A0A8LD24_9SACH

40. B-hydroxyacyl-CoA dehydratase (trans-docos-2-enoyl-CoA) (No1) (r_2172No1)
   3-hydroxydocosanoyl-CoA [endoplasmic reticulum membrane] + 1.382e-10 prot_A0A0A8LD24 [cytoplasm] => H2O [endoplasmic reticulum membrane] + trans-docos-2-enoyl-CoA [endoplasmic reticulum membrane]
   Genes: A0A0A8LD24_9SACH

41. B-hydroxyacyl-CoA dehydratase (trans-docos-2-enoyl-CoA) (reversible) (No1) (r_2172_REVNo1)
   H2O [endoplasmic reticulum membrane] + trans-docos-2-enoyl-CoA [endoplasmic reticulum membrane] + 1.382e-10 prot_A0A0A8LD24 [cytoplasm] => 3-hydroxydocosanoyl-CoA [endoplasmic reticulum membrane]
   Genes: A0A0A8LD24_9SACH

42. B-hydroxyacyl-CoA dehydratase (trans-tetracos-2-enoyl-CoA) (No1) (r_2173No1)
   3-hydroxytetracosanoyl-CoA [endoplasmic reticulum membrane] + 1.382e-10 prot_A0A0A8LD24 [cytoplasm] => H2O [endoplasmic reticulum membrane] + trans-tetracos-2-enoyl-CoA [endoplasmic reticulum membrane]
   Genes: A0A0A8LD24_9SACH

43. B-hydroxyacyl-CoA dehydratase (trans-tetracos-2-enoyl-CoA) (reversible) (No1) (r_2173_REVNo1)
   H2O [endoplasmic reticulum membrane] + trans-tetracos-2-enoyl-CoA [endoplasmic reticulum membrane] + 1.382e-10 prot_A0A0A8LD24 [cytoplasm] => 3-hydroxytetracosanoyl-CoA [endoplasmic reticulum membrane]
   Genes: A0A0A8LD24_9SACH

44. B-hydroxyacyl-CoA dehydratase (trans-hexacos-2-enoyl-CoA) (No1) (r_2174No1)
   (S)-3-hydroxyhexacosanoyl-CoA [endoplasmic reticulum membrane] + 1.382e-10 prot_A0A0A8LD24 [cytoplasm] => H2O [endoplasmic reticulum membrane] + trans-hexacos-2-enoyl-CoA [endoplasmic reticulum membrane]
   Genes: A0A0A8LD24_9SACH

45. B-hydroxyacyl-CoA dehydratase (trans-hexacos-2-enoyl-CoA) (reversible) (No1) (r_2174_REVNo1)
   H2O [endoplasmic reticulum membrane] + trans-hexacos-2-enoyl-CoA [endoplasmic reticulum membrane] + 1.382e-10 prot_A0A0A8LD24 [cytoplasm] => (S)-3-hydroxyhexacosanoyl-CoA [endoplasmic reticulum membrane]
   Genes: A0A0A8LD24_9SACH

Genes: A0A0A8L9G9_9SACH, A0A0A8LDN4_9SACH, A0A0A8L1V5_9SACH, A0A0A8L3X9_9SACH, A0A0A8L2H0_9SACH, A0A0A8LD24_9SACH